Pyrimidine synthesis in Salmonella enterica subsp enterica serovar Gallinarum str 287 91
Subsystem of AGORA2 Salmonella enterica subsp enterica serovar Gallinarum str 287 91, a genome-scale metabolic model of Salmonella enterica subsp enterica serovar Gallinarum str 287 91, version 2.01. It holds 23 reactions and 20 genes.

1. Carbamoyl-Phosphate Synthase (Glutamine-Hydrolysing) (CBPS), EC 6.3.5.5
   2 ATP + L-glutamine + H2O + Bicarbonate => 2 ADP + Carbamoyl phosphate + L-glutamate + 2 H+ + phosphate  (cytosol)
   Genes: 550538.5.74_4.peg or 550538.5.75_1.peg

2. aspartate carbamoyltransferase (ASPCT), EC 2.1.3.2
   L-aspartate + Carbamoyl phosphate => N-Carbamoyl-L-aspartate + H+ + phosphate  (cytosol)
   Genes: 550538.5.4555_5.peg

3. Dihydroorotase (DHORTS), EC 3.5.2.3
   (S)-dihydroorotate + H2O <=> N-Carbamoyl-L-aspartate + H+  (cytosol)
   Genes: 550538.5.2089_6.peg

4. CTP Synthase (Glutamine) (CTPS2), EC 6.3.4.2
   ATP + L-glutamine + H2O + UTP => ADP + CTP + L-glutamate + 2 H+ + phosphate  (cytosol)
   Genes: 550538.5.3024_19.peg

5. dihydoorotic acid dehydrogenase (quinone8) (DHORD2), EC 1.3.5.2
   (S)-dihydroorotate + Ubiquinone-8 => Orotate + Ubiquinol-8  (cytosol)
   Genes: 550538.5.1016_7.peg

6. Orotidine-5-phosphate pyrophosphate phosphoribosyltransferase (OROTPT), EC 2.4.2.10
   Orotate + 5-Phospho-alpha-D-ribose 1-diphosphate => Orotidine 5-phosphate + Diphosphate  (cytosol)
   Genes: 550538.5.3924_13.peg

7. Orotidine-5-Phosphate Decarboxylase (OMPDC), EC 4.1.1.23
   H+ + Orotidine 5-phosphate => CO2 + UMP  (cytosol)
   Genes: 550538.5.1506_14.peg

8. dihydroorotic acid (menaquinone-8) (DHORD5), EC 1.3.5.2
   (S)-dihydroorotate + Menaquinone 8 => Menaquinol 8 + Orotate  (cytosol)
   Genes: 550538.5.1016_7.peg

9. Uridine Kinase (ATP:Uridine) (URIK1), EC 2.7.1.213, 2.7.1.48
   ATP + Uridine => ADP + H+ + UMP  (cytosol)
   Genes: SG_RS10870 or WP_000132079.1 or (SG_RS14505 or WP_000806786.1)

10. cytidine kinase (dCTP:Cytidine) (URIK10), EC 2.7.1.48
   Cytidine + dCTP => CMP + dCDP + H+  (cytosol)
   Genes: SG_RS10870 or (WP_000806786.1 or SG_RS14505)

11. cytidine kinase (dUTP:Cytidine) (URIK11), EC 2.7.1.48
   Cytidine + dUTP => CMP + dUDP + H+  (cytosol)
   Genes: SG_RS10870 or (SG_RS14505 or WP_000806786.1)

12. cytidine kinase (dATP:Cytidine) (URIK12), EC 2.7.1.48
   Cytidine + dATP => CMP + dADP + H+  (cytosol)
   Genes: SG_RS10870 or (SG_RS14505 or WP_000806786.1)

13. cytidine kinase (dGTP:Cytidine) (URIK13), EC 2.7.1.48
   Cytidine + dGTP => CMP + dGDP + H+  (cytosol)
   Genes: SG_RS10870 or (SG_RS14505 or WP_000806786.1)

14. cytidine kinase (dTTP:Cytidine) (URIK14), EC 2.7.1.48
   Cytidine + dTTP => CMP + dTDP + H+  (cytosol)
   Genes: SG_RS10870 or (WP_000806786.1 or SG_RS14505)

15. uridine kinase (GTP:Uridine) (URIK2), EC 2.7.1.48
   GTP + Uridine => GDP + H+ + UMP  (cytosol)
   Genes: SG_RS10870 or WP_000132079.1 or (WP_000806786.1 or SG_RS14505)

16. uridine kinase (ITP:Uridine) (URIK3), EC 2.7.1.48
   ITP(3-) + Uridine => H+ + IDP(3-) + UMP  (cytosol)
   Genes: SG_RS10870 or WP_000132079.1 or (WP_000806786.1 or SG_RS14505)

17. uridine kinase (UTP:Uridine) (URIK4), EC 2.7.1.48
   Uridine + UTP => H+ + UDP + UMP  (cytosol)
   Genes: SG_RS10870 or (WP_000806786.1 or SG_RS14505)

18. uridine kinase (dCTP:Uridine) (URIK5), EC 2.7.1.48
   dCTP + Uridine => dCDP + H+ + UMP  (cytosol)
   Genes: SG_RS10870 or (SG_RS14505 or WP_000806786.1)

19. uridine kinase (dUTP:Uridine) (URIK6), EC 2.7.1.48
   dUTP + Uridine => dUDP + H+ + UMP  (cytosol)
   Genes: SG_RS10870 or (WP_000806786.1 or SG_RS14505)

20. uridine kinase (dATP:Uridine) (URIK7), EC 2.7.1.48
   dATP + Uridine => dADP + H+ + UMP  (cytosol)
   Genes: SG_RS10870 or (SG_RS14505 or WP_000806786.1)

21. uridine kinase (dGTP:Uridine) (URIK8), EC 2.7.1.48
   dGTP + Uridine => dGDP + H+ + UMP  (cytosol)
   Genes: SG_RS10870 or (WP_000806786.1 or SG_RS14505)

22. uridine kinase (dTTP:Uridine) (URIK9), EC 2.7.1.48
   dTTP + Uridine => dTDP + H+ + UMP  (cytosol)
   Genes: SG_RS10870 or (SG_RS14505 or WP_000806786.1)

23. yUMP synthetase (YUMPS), EC 4.2.1.70
   alpha-D-Ribose 5-phosphate + uracil <=> H2O + Pseudouridine 5-phosphate  (cytosol)
   Genes: (SG_RS15980 and SG_RS12055) or (SG_RS09795 and SG_RS11370 and SG_RS09540 and SG_RS13280 and SG_RS00480 and SG_RS07075)